One subsystem of Cbuty.tcds.top4.gramPosN.cim8.manual (NoraBeier/cAAMsGEMs_of_SIHUMIx), a genome-scale metabolic model of an organism or community that the file does not name: 19 reactions and 26 genes.
The model file names no subsystems; reactions are grouped by the subsystem or pathway that their identifiers have in BiGG, VMH, KEGG or MetaCyc, so a group may be only a fragment of its pathway.

1. 3-deoxy-D-arabino-heptulosonate 7-phosphate synthetase, EC 2.5.1.54
   D-Erythrose 4-phosphate + H2O + Phosphoenolpyruvate → 2-Dehydro-3-deoxy-D-arabino-heptonate 7-phosphate + Phosphate  (cytosol)
   Genes: lcl_CP040626_1_prot_QMW89905_1_509 or lcl_CP040626_1_prot_QMW89921_1_525 or lcl_CP040626_1_prot_QMW91028_1_1676
   Rhea 14717, 14718; KEGG R01826; MetaNetX MNXR97218

2. 3-dehydroquinate synthase, EC 4.2.3.4
   2-Dehydro-3-deoxy-D-arabino-heptonate 7-phosphate → 3-Dehydroquinate + Phosphate  (cytosol)
   Genes: lcl_CP040626_1_prot_QMW89906_1_510 or lcl_CP040626_1_prot_QMW92119_1_2817
   Rhea 21968, 21969; KEGG R03083; MetaNetX MNXR97447

3. 3-dehydroquinate dehydratase, irreversible, EC 4.2.1.10
   3-Dehydroquinate → 3-Dehydroshikimate + H2O  (cytosol)
   Genes: lcl_CP040626_1_prot_QMW89920_1_524 or lcl_CP040626_1_prot_QMW92202_1_2903
   Rhea 21096, 21097; KEGG R03084; MetaNetX MNXR97449

4. Shikimate dehydrogenase, EC 1.1.1.25, 1.1.1.282
   3-Dehydroshikimate + H+ + NADPH ⇌ NADP+ + Shikimate  (cytosol)
   Genes: lcl_CP040626_1_prot_QMW89910_1_514 or lcl_CP040626_1_prot_QMW89916_1_520
   Rhea 17737, 17738; KEGG R02413; MetaNetX MNXR104378

5. Shikimate kinase, EC 2.7.1.71
   ATP + Shikimate → ADP + H+ + Shikimate 5-phosphate  (cytosol)
   Genes: lcl_CP040626_1_prot_QMW89911_1_515
   Rhea 13121, 13122; KEGG R02412; MetaNetX MNXR104379

6. 3-phosphoshikimate 1-carboxyvinyltransferase, EC 2.5.1.19
   Phosphoenolpyruvate + Shikimate 5-phosphate ⇌ 5-O-(1-Carboxyvinyl)-3-phosphoshikimate + Phosphate  (cytosol)
   Genes: lcl_CP040626_1_prot_QMW89907_1_511
   Rhea 21256, 21257; KEGG R03460; MetaNetX MNXR103226

7. Chorismate synthase, EC 4.2.3.5
   5-O-(1-Carboxyvinyl)-3-phosphoshikimate → Chorismate + Phosphate  (cytosol)
   Genes: lcl_CP040626_1_prot_QMW89908_1_512
   Rhea 21020, 21021; KEGG R01714; MetaNetX MNXR96709

8. Anthranilate synthase, EC 4.1.3.27
   Chorismate + L-Glutamine → Anthranilate + L-Glutamate + H+ + Pyruvate  (cytosol)
   Genes: lcl_CP040626_1_prot_QMW91042_1_1690 and lcl_CP040626_1_prot_QMW91043_1_1691
   Rhea 21732, 21733; KEGG R00986; MetaNetX MNXR95843

9. Anthranilate phosphoribosyltransferase, EC 2.4.2.18
   Anthranilate + 5-Phospho-alpha-D-ribose 1-diphosphate → Diphosphate + N-(5-Phospho-D-ribosyl)anthranilate  (cytosol)
   Genes: lcl_CP040626_1_prot_QMW91041_1_1689
   Rhea 11768, 11769; KEGG R01073; MetaNetX MNXR95842

10. Phosphoribosylanthranilate isomerase (irreversible), EC 5.3.1.24
   N-(5-Phospho-D-ribosyl)anthranilate → 1-(2-Carboxyphenylamino)-1-deoxy-D-ribulose 5-phosphate  (cytosol)
   Genes: lcl_CP040626_1_prot_QMW91039_1_1687
   Rhea 21540, 21541; KEGG R03509; MetaNetX MNXR103156

11. Indole-3-glycerol-phosphate synthase, EC 4.1.1.48
   1-(2-Carboxyphenylamino)-1-deoxy-D-ribulose 5-phosphate + H+ → C'-(3-Indolyl)-glycerol 3-phosphate + CO2 + H2O  (cytosol)
   Genes: lcl_CP040626_1_prot_QMW91040_1_1688
   Rhea 23476, 23477; KEGG R03508; MetaNetX MNXR100814

12. Tryptophan synthase (indoleglycerol phosphate), EC 4.2.1.20
   C'-(3-Indolyl)-glycerol 3-phosphate + L-Serine → Glyceraldehyde 3-phosphate + H2O + L-Tryptophan  (cytosol)
   Genes: lcl_CP040626_1_prot_QMW91038_1_1686 and lcl_CP040627_1_prot_QMW93006_1_3673
   Rhea 10532, 10533; KEGG R02722; MetaNetX MNXR104343

13. Tryptophan synthase (indoleglycerol phosphate), EC 4.1.2.8, 4.2.1.20
   C'-(3-Indolyl)-glycerol 3-phosphate → Glyceraldehyde 3-phosphate + Indole  (cytosol)
   Genes: lcl_CP040627_1_prot_QMW93006_1_3673
   Rhea 14081, 14082; KEGG R02340; MetaNetX MNXR99889

14. Tryptophan synthase (indole), EC 4.2.1.122, 4.2.1.20
   Indole + L-Serine → H2O + L-Tryptophan  (cytosol)
   Genes: lcl_CP040626_1_prot_QMW91038_1_1686
   Rhea 26434, 26435; KEGG R00674; MetaNetX MNXR104946

15. Phenylalanine transaminase, EC 2.6.1.1, 2.6.1.5, 2.6.1.57, 2.6.1.9
   2-Oxoglutarate + L-Phenylalanine ⇌ L-Glutamate + Phenylpyruvate  (cytosol)
   Genes: lcl_CP040626_1_prot_QMW91748_1_2439 or lcl_CP040626_1_prot_QMW91939_1_2633 or lcl_CP040626_1_prot_QMW91976_1_2670 or lcl_CP040626_1_prot_QMW92151_1_2852
   Rhea 25152, 25153; KEGG R00694; MetaNetX MNXR126234

16. Tyrosine transaminase, EC 2.6.1.1, 2.6.1.5, 2.6.1.57, 2.6.1.9
   2-Oxoglutarate + L-Tyrosine ⇌ 3-(4-Hydroxyphenyl)pyruvate + L-Glutamate  (cytosol)
   Genes: lcl_CP040626_1_prot_QMW91748_1_2439 or lcl_CP040626_1_prot_QMW91939_1_2633 or lcl_CP040626_1_prot_QMW91976_1_2670 or lcl_CP040626_1_prot_QMW92151_1_2852
   Rhea 15093, 15094; KEGG R00734; MetaNetX MNXR105000

17. Chorismate mutase, EC 5.4.99.5
   Chorismate → Prephenate  (cytosol)
   Genes: lcl_CP040626_1_prot_QMW89909_1_513 or lcl_CP040626_1_prot_QMW89921_1_525 or lcl_CP040626_1_prot_QMW91822_1_2515
   Rhea 13897, 13898; KEGG R01715; MetaNetX MNXR96708

18. Prephenate dehydrogenase, EC 1.3.1.12
   NAD+ + Prephenate → 3-(4-Hydroxyphenyl)pyruvate + CO2 + NADH  (cytosol)
   Genes: lcl_CP040626_1_prot_QMW89922_1_526
   Rhea 13869, 13870; KEGG R01728; MetaNetX MNXR103121

19. Prephenate dehydratase, EC 4.2.1.51, 4.2.1.91
   H+ + Prephenate → CO2 + H2O + Phenylpyruvate  (cytosol)
   Genes: lcl_CP040626_1_prot_QMW89909_1_513
   Rhea 21648, 21649; KEGG R01373; MetaNetX MNXR126086

Genes: lcl_CP040626_1_prot_QMW91041_1_1689, lcl_CP040626_1_prot_QMW91042_1_1690, lcl_CP040626_1_prot_QMW91043_1_1691, lcl_CP040626_1_prot_QMW89909_1_513, lcl_CP040626_1_prot_QMW89921_1_525, lcl_CP040626_1_prot_QMW91822_1_2515, lcl_CP040626_1_prot_QMW89908_1_512, lcl_CP040626_1_prot_QMW89905_1_509, lcl_CP040626_1_prot_QMW91028_1_1676, lcl_CP040626_1_prot_QMW89906_1_510, lcl_CP040626_1_prot_QMW92119_1_2817, lcl_CP040626_1_prot_QMW89920_1_524, lcl_CP040626_1_prot_QMW92202_1_2903, lcl_CP040626_1_prot_QMW91040_1_1688, lcl_CP040626_1_prot_QMW91748_1_2439, lcl_CP040626_1_prot_QMW91939_1_2633, lcl_CP040626_1_prot_QMW91976_1_2670, lcl_CP040626_1_prot_QMW92151_1_2852, lcl_CP040626_1_prot_QMW89922_1_526, lcl_CP040626_1_prot_QMW91039_1_1687, lcl_CP040626_1_prot_QMW89907_1_511, lcl_CP040626_1_prot_QMW89910_1_514, lcl_CP040626_1_prot_QMW89916_1_520, lcl_CP040626_1_prot_QMW89911_1_515, lcl_CP040626_1_prot_QMW91038_1_1686, lcl_CP040627_1_prot_QMW93006_1_3673

Subsystem: Tyrosine, Tryptophan, and Phenylalanine Metabolism